One subsystem of blankName (saracardoso/Metabolic_Models), a genome-scale metabolic model of Homo sapiens: 4034 reactions and 586 genes (part 3 of 21).

320. MAR06243
   serotonin [cytosol] => serotonin [extracellular]
   Genes: SLC22A2 or SLC22A3 or SLC29A4 or SLC22A1
   Evidence: PMID 12883891 Closed in the default model.

321. MAR06215
   GSH [cytosol] + HCO3- [cytosol] + serotonin [extracellular] => GSH [extracellular] + HCO3- [extracellular] + serotonin [cytosol]
   Genes: SLCO1A2 and SLCO1B3
   Evidence: PMID 14579113 Closed in the default model.

322. MAR06244
   2 K+ [cytosol] + 2 Na+ [extracellular] + serotonin [extracellular] => 2 K+ [extracellular] + 2 Na+ [cytosol] + serotonin [cytosol]
   Genes: SLC6A4

323. MAR09612
   Na+ [extracellular] + serotonin [extracellular] => Na+ [cytosol] + serotonin [cytosol] Closed in the default model.

324. Serotonin Transport by Ent4
   H+ [extracellular] + serotonin [extracellular] => H+ [cytosol] + serotonin [cytosol]
   Genes: SLC29A4 Closed in the default model.

325. MAR06241
   noradrenaline [cytosol] <=> noradrenaline [extracellular]
   Genes: SLC22A2 or SLC22A3 or SLC29A4 or SLC22A1
   Evidence: PMID 12883891

326. MAR06214
   GSH [cytosol] + HCO3- [cytosol] + noradrenaline [extracellular] => GSH [extracellular] + HCO3- [extracellular] + noradrenaline [cytosol]
   Genes: SLCO1A2 and SLCO1B3
   Evidence: PMID 14579113 Closed in the default model.

327. MAR07637
   2 ATP [cytosol] + 2 H2O [cytosol] + 3 noradrenaline [cytosol] => 2 ADP [cytosol] + 2 H+ [cytosol] + 3 noradrenaline [extracellular] + 2 Pi [cytosol]
   Genes: SLC18A1 or SLC18A2 Closed in the default model.

328. MAR06242
   2 Na+ [extracellular] + noradrenaline [extracellular] => 2 Na+ [cytosol] + noradrenaline [cytosol]
   Genes: SLC6A2 or SLC6A3 Closed in the default model.

329. Secretion of Noradrenaline  via Secretory Vesicle (ATP Driven), EC 2.7.7.18
   ATP [cytosol] + H2O [cytosol] + noradrenaline [cytosol] => ADP [cytosol] + H+ [cytosol] + noradrenaline [extracellular] + Pi [cytosol]
   Genes: SLC18A1 or SLC18A2
   Evidence: PMID 12827358, 15383652 Closed in the default model.

330. MAR09615
   Na+ [extracellular] + noradrenaline [extracellular] => Na+ [cytosol] + noradrenaline [cytosol]
   Genes: SLC6A2 or SLC6A3 Closed in the default model.

331. MAR01331
   prostaglandin D2 [cytosol] <=> prostaglandin D2 [endoplasmic reticulum]

332. MAR06262
   prostaglandin B2 [cytosol] => prostaglandin B2 [extracellular]
   Genes: SLC22A10
   Evidence: PMID 12883891, 12856180, 11023036, 1554704, 18021224, 4553030, 793184, 8725559, 8781017, 12739169 Closed in the default model.

333. MAR06172
   glutathionyl-leukotriene C4 [cytosol] + HCO3- [cytosol] + prostaglandin B2 [extracellular] => glutathionyl-leukotriene C4 [extracellular] + HCO3- [extracellular] + prostaglandin B2 [cytosol]
   Genes: SLCO1B1
   Evidence: PMID 14579113, 11076396 Closed in the default model.

334. MAR06174
   HCO3- [cytosol] + prostaglandin B2 [extracellular] + S-glutathionyl-ethacrynic acid [cytosol] => HCO3- [extracellular] + prostaglandin B2 [cytosol] + S-glutathionyl-ethacrynic acid [extracellular]
   Genes: SLCO1B1
   Evidence: PMID 14579113, 11076396 Closed in the default model.

335. MAR06227
   GSH [cytosol] + HCO3- [cytosol] + prostaglandin B2 [extracellular] => GSH [extracellular] + HCO3- [extracellular] + prostaglandin B2 [cytosol]
   Genes: SLCO2A1
   Evidence: PMID 11076394, 11076396, 14579113 Closed in the default model.

336. MAR06259
   prostaglandin A1 [cytosol] => prostaglandin A1 [extracellular]
   Genes: SLC22A10
   Evidence: PMID 12883891, 12856180, 11023036, 1554704, 18021224, 4553030, 793184, 8725559, 8781017, 12739169 Closed in the default model.

337. MAR06163
   glutathionyl-leukotriene C4 [cytosol] + HCO3- [cytosol] + prostaglandin A1 [extracellular] => glutathionyl-leukotriene C4 [extracellular] + HCO3- [extracellular] + prostaglandin A1 [cytosol]
   Genes: SLCO1B1
   Evidence: PMID 14579113, 11076396 Closed in the default model.

338. MAR06165
   HCO3- [cytosol] + prostaglandin A1 [extracellular] + S-glutathionyl-ethacrynic acid [cytosol] => HCO3- [extracellular] + prostaglandin A1 [cytosol] + S-glutathionyl-ethacrynic acid [extracellular]
   Genes: SLCO1B1
   Evidence: PMID 14579113, 11076396 Closed in the default model.

339. MAR06224
   GSH [cytosol] + HCO3- [cytosol] + prostaglandin A1 [extracellular] => GSH [extracellular] + HCO3- [extracellular] + prostaglandin A1 [cytosol]
   Genes: SLCO2A1
   Evidence: PMID 11076394, 11076396, 14579113 Closed in the default model.

340. MAR06256
   leukotriene F4 [cytosol] => leukotriene F4 [extracellular]
   Genes: SLC22A10
   Evidence: PMID 12883891, 12856180, 11023036, 1554704, 18021224, 4553030, 793184, 8725559, 8781017, 12739169 Closed in the default model.

341. MAR06157
   glutathionyl-leukotriene C4 [cytosol] + HCO3- [cytosol] + leukotriene F4 [extracellular] => glutathionyl-leukotriene C4 [extracellular] + HCO3- [extracellular] + leukotriene F4 [cytosol]
   Genes: SLCO1B1
   Evidence: PMID 14579113, 11076396 Closed in the default model.

342. MAR06158
   HCO3- [cytosol] + leukotriene F4 [extracellular] + S-glutathionyl-2-4-dinitrobenzene [cytosol] => HCO3- [extracellular] + leukotriene F4 [cytosol] + S-glutathionyl-2-4-dinitrobenzene [extracellular]
   Genes: SLCO1B1
   Evidence: PMID 14579113, 11076396 Closed in the default model.

343. MAR06223
   GSH [cytosol] + HCO3- [cytosol] + leukotriene F4 [extracellular] => GSH [extracellular] + HCO3- [extracellular] + leukotriene F4 [cytosol]
   Genes: SLCO2A1
   Evidence: PMID 11076394, 11076396, 14579113 Closed in the default model.

344. Bile Acid Intracellular Transport, EC 3.2.1.26
   taurocholate [peroxisome] <=> taurocholate [cytosol]

345. MAR05443
   ATP [cytosol] + glutathionyl-leukotriene C4 [cytosol] + H2O [cytosol] => ADP [cytosol] + glutathionyl-leukotriene C4 [extracellular] + H+ [cytosol] + Pi [cytosol]
   Genes: ABCC5 Closed in the default model.

346. MAR06108
   bilirubin [extracellular] + glutathionyl-leukotriene C4 [cytosol] + HCO3- [cytosol] => bilirubin [cytosol] + glutathionyl-leukotriene C4 [extracellular] + HCO3- [extracellular]
   Genes: SLCO1A2 and SLCO1B3
   Evidence: PMID 14579113, 11076396 Closed in the default model.

347. MAR06123
   arachidonate [extracellular] + glutathionyl-leukotriene C4 [cytosol] + HCO3- [cytosol] => arachidonate [cytosol] + glutathionyl-leukotriene C4 [extracellular] + HCO3- [extracellular]
   Genes: SLCO1B1
   Evidence: PMID 14579113, 11076396 Closed in the default model.

348. MAR00411
   arachidonate [cytosol] + ATP [cytosol] + H2O [cytosol] => ADP [cytosol] + arachidonate [extracellular] + H+ [cytosol] + Pi [cytosol]
   Genes: ABCA1
   Evidence: PMID 16858612 Closed in the default model.

349. MAR00016
   0.0001 (10Z)-heptadecenoic acid + 0.0023 (11Z,14Z)-eicosadienoic acid + 0.0003 (11Z,14Z,17Z)-eicosatrienoic acid + 0.0002 (13Z)-eicosenoic acid + 0.003 (13Z)-octadecenoic acid + 0.0001 (13Z,16Z)-docosadienoic acid + 0.0001 (4Z,7Z,10Z,13Z,16Z)-DPA + 0.0001 (6Z,9Z)-octadecadienoic acid + 0.0001 (6Z,9Z,12Z,15Z,18Z)-TPA + 0.0001 (6Z,9Z,12Z,15Z,18Z,21Z)-THA + 0.0001 (7Z)-octadecenoic acid + 0.0004 (7Z)-tetradecenoic acid + 0.0023 (9E)-tetradecenoic acid + 0.0001 (9Z,12Z,15Z,18Z)-TTA + 0.0001 (9Z,12Z,15Z,18Z,21Z)-TPA + 0.0001 10,13,16,19-docosatetraenoic acid + 0.0001 10,13,16-docosatriynoic acid + 0.0001 12,15,18,21-tetracosatetraenoic acid + 0.0001 13,16,19-docosatrienoic acid + 0.0045 7-palmitoleic acid + 0.0002 8,11-eicosadienoic acid + 0.001 9-eicosenoic acid + 0.0037 9-heptadecylenic acid + 0.0008 adrenic acid + 0.0051 arachidonate + 0.0002 behenic acid + 0.0001 cerotic acid + 0.0001 cis-cetoleic acid + 0.0002 cis-erucic acid + 0.0046 cis-gondoic acid + 0.0204 cis-vaccenic acid + 0.0012 DHA + 0.0021 dihomo-gamma-linolenate + 0.0009 DPA + 0.0009 eicosanoate + 0.0001 elaidate + 0.0009 EPA + 0.0005 gamma-linolenate + 0.0001 henicosanoic acid + 0.0061 lauric acid + 0.0001 lignocerate + 0.1573 linoleate + 0.0073 linolenate + 0.0001 margaric acid + 0.0001 mead acid + 0.035 myristic acid + 0.0001 nervonic acid + 0.0001 nonadecylic acid + 0.383 oleate + 0.0004 omega-3-arachidonic acid + 0.2478 palmitate + 0.0395 palmitolate + 0.0039 pentadecylic acid + 0.0001 physeteric acid + 0.0613 stearate + 0.0001 stearidonic acid + 0.0001 tricosanoic acid + 0.0001 tridecylic acid + 0.0001 ximenic acid => NEFA blood pool out  (extracellular) Closed in the default model.

350. MAR00408
   arachidonate [extracellular] => arachidonate [cytosol]
   Genes: SLC27A6 or FABP3 or SLC27A1 or CD36 or SLC27A3 or FABP2 or FABP1 or FABP7 or FABP5 or SLC27A4 or FABP6 or FABP4 or FABP12 or FABP9
   Evidence: PMID 12883891, 12856180, 11023036, 1554704, 18021224, 4553030, 793184, 8725559, 8781017, 12739169 Closed in the default model.

351. MAR00984
   arachidonate [cytosol] <=> arachidonate [nucleus]

352. Intracellular Transport
   arachidonate [cytosol] => arachidonate [endoplasmic reticulum] Closed in the default model.

353. ATP-Binding Cassette (ABC) Tcdb:3.A.1.203.3
   arachidonate [cytosol] + ATP [cytosol] + H2O [cytosol] => ADP [cytosol] + arachidonate [peroxisome] + H+ [cytosol] + Pi [cytosol]
   Genes: ABCD1
   Evidence: PMID 18619829

354. Utilized Transport
   arachidonate [cytosol] + L-carnitine [endoplasmic reticulum] => arachidonate [endoplasmic reticulum] + L-carnitine [cytosol]
   Evidence: PMID 17466261 Closed in the default model.

355. MAR08676
   L-carnitine [cytosol] <=> L-carnitine [extracellular]
   Genes: SLC22A4 or SLC22A5

356. MAR08677
   L-carnitine [extracellular] + Na+ [extracellular] => L-carnitine [cytosol] + Na+ [cytosol]
   Genes: SLC22A16 or SLC22A15 or SLC22A5 Closed in the default model.

357. MAR00158
   butyryl-CoA [mitochondria] + L-carnitine [cytosol] <=> butyryl-CoA [cytosol] + L-carnitine [mitochondria]
   Genes: ELOVL5 or AGPAT4 or PNPLA3 or TAFAZZIN or LPCAT3 or LPGAT1 or MBOAT7 or ESCO1 or MBOAT2 or EGFR or OXSM or AGPAT3 or SLC33A1 or ELOVL6 or ESCO2 or LPCAT4 or HYAL3 or ELOVL2
   Evidence: PMID 14598172, 6361812, 8132483

358. MAR00157
   butyryl-CoA [cytosol] => butyryl-CoA [mitochondria] Closed in the default model.

359. Transport of Hexadecenoate (N-C16:1) via Carnitine Antiport, Mitochondrial, EC 2.7.1.91
   L-carnitine [mitochondria] + palmitolate [cytosol] <=> L-carnitine [cytosol] + palmitolate [mitochondria]
   Evidence: PMID 22041191

360. MAR02590
   L-carnitine [cytosol] => L-carnitine [mitochondria]
   Genes: SLC25A20 or SLC22A5
   Evidence: PMID 10460205, 1296165, 16288981, 17466261, 2199597, 6219439, 6361812, 8353366 Closed in the default model.

361. MAR03026
   L-carnitine [cytosol] => L-carnitine [peroxisome]
   Genes: SLC22A5
   Evidence: PMID 10460205, 1296165, 16288981, 17466261, 2199597, 6219439, 6361812, 8353366 Closed in the default model.

362. Esterification of Butyrylcoa to Butyrylcarnitine for Transport
   butyryl-CoA + L-carnitine <=> CoA + O-butanoylcarnitine  (peroxisome)
   Genes: CROT
   Evidence: PMID 11356164, 15492013

363. Transport of Bytyrylcarnitine from Peroxisomes
   O-butanoylcarnitine [peroxisome] <=> O-butanoylcarnitine [cytosol]
   Genes: SLC25A20
   Evidence: PMID 11257506

364. Transport of Bytyrylcarnitine into Mitochondrial Matrix
   O-butanoylcarnitine [cytosol] <=> O-butanoylcarnitine [mitochondria]
   Genes: SLC25A20
   Evidence: PMID 11257506

365. Transport of Butyryl Carnitine
   O-butanoylcarnitine [extracellular] <=> O-butanoylcarnitine [cytosol]

366. Esterification of Of Hexanoylcoa for Transport into Cytosol
   hexanoyl-CoA + L-carnitine <=> CoA + Hexanoyl Carnitine  (peroxisome)
   Genes: CROT
   Evidence: PMID 15492013

367. Transport of Hexanoylcarnitine into Cytosol
   Hexanoyl Carnitine [peroxisome] <=> Hexanoyl Carnitine [cytosol]
   Genes: SLC25A20
   Evidence: PMID 11257506

368. Transport of Hexanoyl Carnitine
   Hexanoyl Carnitine [extracellular] <=> Hexanoyl Carnitine [cytosol]

369. MAR02777
   L-carnitine [cytosol] <=> L-carnitine [endoplasmic reticulum]
   Genes: SLC22A5
   Evidence: PMID 10460205, 1296165, 16288981, 17466261, 2199597, 6219439, 6361812, 8353366

370. Utilized Transport
   L-carnitine [endoplasmic reticulum] + palmitate [cytosol] <=> L-carnitine [cytosol] + palmitate [endoplasmic reticulum]
   Evidence: PMID 17466261

371. L-Carnitine Outward Transport (H+ Antiport)
   H+ [extracellular] + L-carnitine [cytosol] => H+ [cytosol] + L-carnitine [extracellular]
   Genes: SLC22A4
   Evidence: PMID 12883891 Closed in the default model.

372. Carnitine Transport by Atb0
   chloride [extracellular] + L-carnitine [extracellular] + 2 Na+ [extracellular] => chloride [cytosol] + L-carnitine [cytosol] + 2 Na+ [cytosol]
   Genes: SLC6A14 Closed in the default model.

373. Facilitated Diffusion
   L-carnitine [cytosol] + L-palmitoylcarnitine [peroxisome] => L-carnitine [peroxisome] + L-palmitoylcarnitine [cytosol]
   Evidence: PMID 14598172, 1735445, 18406340, 1988962, 2351134, 2355017, 6361812, 7892212, 8132483 Closed in the default model.

374. Transport of L-Palmitoylcarnitine
   L-palmitoylcarnitine [cytosol] + Na+ [cytosol] => Na+ [extracellular] + L-palmitoylcarnitine [extracellular]
   Genes: SLC22A5 Closed in the default model.

375. Transport of L-Palmitoylcarnitine
   L-palmitoylcarnitine [extracellular] <=> L-palmitoylcarnitine [cytosol]

376. Facilitated Diffusion
   L-carnitine [cytosol] + linoleic-carnitine [peroxisome] => L-carnitine [peroxisome] + linoleic-carnitine [cytosol]
   Evidence: PMID 14598172, 1735445, 18406340, 1988962, 2351134, 2355017, 6361812, 7892212, 8132483 Closed in the default model.

377. Transport of Linoleyl Carnitine, Sodium Symport, EC 3.1.1.4
   linoleic-carnitine [cytosol] + Na+ [cytosol] => Na+ [extracellular] + linoleic-carnitine [extracellular] Closed in the default model.

378. Transport of Linoleyl Carnitine
   linoleic-carnitine [extracellular] <=> linoleic-carnitine [cytosol]

379. Transport of Linoleyl Carnitine, Diffusion
   linoleic-carnitine [cytosol] => linoleic-carnitine [extracellular] Closed in the default model.

380. Facilitated Diffusion
   L-carnitine [cytosol] + arachidonyl-carnitine [peroxisome] => arachidonyl-carnitine [cytosol] + L-carnitine [peroxisome]
   Evidence: PMID 14598172, 1735445, 18406340, 1988962, 2351134, 2355017, 6361812, 7892212, 8132483 Closed in the default model.

381. Utilized Transport
   L-carnitine [endoplasmic reticulum] + oleate [cytosol] <=> L-carnitine [cytosol] + oleate [endoplasmic reticulum]
   Evidence: PMID 17466261

382. Utilized Transport
   L-carnitine [endoplasmic reticulum] + stearidonic acid [cytosol] <=> L-carnitine [cytosol] + stearidonic acid [endoplasmic reticulum]
   Evidence: PMID 17466261

383. Utilized Transport
   gamma-linolenate [endoplasmic reticulum] + L-carnitine [cytosol] => gamma-linolenate [cytosol] + L-carnitine [endoplasmic reticulum]
   Evidence: PMID 17466261 Closed in the default model.

384. MAR00403
   ATP [cytosol] + gamma-linolenate [cytosol] + H2O [cytosol] => ADP [cytosol] + gamma-linolenate [extracellular] + H+ [cytosol] + Pi [cytosol]
   Genes: ABCA1
   Evidence: PMID 16858612

385. MAR00400
   gamma-linolenate [extracellular] => gamma-linolenate [cytosol]
   Genes: SLC27A6 or FABP3 or SLC27A1 or CD36 or SLC27A3 or FABP2 or FABP1 or FABP7 or FABP5 or SLC27A4 or FABP6 or FABP4 or FABP12 or FABP9
   Evidence: PMID 12883891, 12856180, 11023036, 1554704, 18021224, 4553030, 793184, 8725559, 8781017, 12739169 Closed in the default model.

386. Utilized Transport
   L-carnitine [endoplasmic reticulum] + linoleate [cytosol] => L-carnitine [cytosol] + linoleate [endoplasmic reticulum]
   Evidence: PMID 17466261 Closed in the default model.

387. Utilized Transport
   L-carnitine [cytosol] + linolenate [endoplasmic reticulum] => L-carnitine [endoplasmic reticulum] + linolenate [cytosol]
   Evidence: PMID 17466261 Closed in the default model.

388. Utilized Transport
   L-carnitine [endoplasmic reticulum] + palmitolate [cytosol] <=> L-carnitine [cytosol] + palmitolate [endoplasmic reticulum]
   Evidence: PMID 17466261

389. Utilized Transport
   dihomo-gamma-linolenate [endoplasmic reticulum] + L-carnitine [cytosol] => dihomo-gamma-linolenate [cytosol] + L-carnitine [endoplasmic reticulum]
   Evidence: PMID 17466261 Closed in the default model.

390. MAR00407
   ATP [cytosol] + dihomo-gamma-linolenate [cytosol] + H2O [cytosol] => ADP [cytosol] + dihomo-gamma-linolenate [extracellular] + H+ [cytosol] + Pi [cytosol]
   Genes: ABCA1
   Evidence: PMID 16858612 Closed in the default model.

391. MAR00404
   dihomo-gamma-linolenate [extracellular] => dihomo-gamma-linolenate [cytosol]
   Genes: SLC27A6 or FABP3 or SLC27A1 or CD36 or SLC27A3 or FABP2 or FABP1 or FABP7 or FABP5 or SLC27A4 or FABP6 or FABP4 or FABP12 or FABP9
   Evidence: PMID 12856180, 12883891, 11023036, 1554704, 18021224, 4553030, 793184, 8725559, 8781017, 12739169

392. Transport of Hexadecenoate (N-C16:1) via Carnitine Antiport, EC 2.7.8.27
   L-carnitine [extracellular] + palmitolate [cytosol] <=> L-carnitine [cytosol] + palmitolate [extracellular]
   Evidence: PMID 22041191

393. MAR00225
   palmitolate [extracellular] => palmitolate [cytosol]
   Genes: SLC27A6 or FABP3 or SLC27A1 or CD36 or SLC27A3 or FABP2 or FABP1 or FABP7 or FABP5 or SLC27A4 or FABP6 or FABP4 or FABP12 or FABP9
   Evidence: PMID 12856180, 12883891, 11023036, 1554704, 18021224, 4553030, 793184, 8725559, 8781017, 12739169 Closed in the default model.

394. MAR00231
   ATP [cytosol] + H2O [cytosol] + palmitolate [cytosol] => ADP [cytosol] + H+ [cytosol] + palmitolate [extracellular] + Pi [cytosol]
   Genes: ABCA1
   Evidence: PMID 16858612 Closed in the default model.

395. MAR00351
   ATP [cytosol] + H2O [cytosol] + linolenate [cytosol] => ADP [cytosol] + H+ [cytosol] + linolenate [extracellular] + Pi [cytosol]
   Genes: ABCA1
   Evidence: PMID 16858612 Closed in the default model.

396. MAR00348
   linolenate [extracellular] => linolenate [cytosol]
   Genes: SLC27A6 or FABP3 or SLC27A1 or CD36 or SLC27A3 or FABP2 or FABP1 or FABP7 or FABP5 or SLC27A4 or FABP6 or FABP4 or FABP12 or FABP9
   Evidence: PMID 12883891, 12856180, 11023036, 1554704, 18021224, 4553030, 793184, 8725559, 8781017, 12739169

397. Transport of Octadecenoyl Coeznyme A into the Enterocytes
   2 oleate [cytosol] <=> 2 oleate [endoplasmic reticulum]
   Genes: FABP1
   Evidence: PMID 9555061, 18511927, 9054409, 9082452, 19019918

398. Palmitate Er Export
   palmitate [endoplasmic reticulum] => palmitate [cytosol] Closed in the default model.

399. MAR00224
   ATP [cytosol] + H2O [cytosol] + palmitate [cytosol] => ADP [cytosol] + H+ [cytosol] + palmitate [extracellular] + Pi [cytosol]
   Genes: ABCA1
   Evidence: PMID 16858612 Closed in the default model.

400. MAR00216
   palmitate [extracellular] => palmitate [cytosol]
   Genes: SLC27A6 or FABP3 or SLC27A1 or CD36 or SLC27A3 or FABP2 or FABP1 or FABP7 or FABP5 or SLC27A4 or FABP6 or FABP4 or FABP12 or FABP9
   Evidence: PMID 12883891, 12856180, 11023036, 1554704, 18021224, 4553030, 793184, 8725559, 8781017, 12739169 Closed in the default model.

401. ATP-Binding Cassette (ABC) Tcdb:3.A.1.203.3
   ATP [cytosol] + H2O [cytosol] + palmitate [cytosol] => ADP [cytosol] + H+ [cytosol] + palmitate [peroxisome] + Pi [cytosol]
   Genes: ABCD1
   Evidence: PMID 18619829 Closed in the default model.

402. MAR09678
   palmitate [peroxisome] => palmitate [cytosol] Closed in the default model.

403. MAR08939, EC 6.2.1.-
   Na+ [extracellular] + palmitate [extracellular] => Na+ [cytosol] + palmitate [cytosol]
   Genes: SLC27A6 or SLC27A1 or SLC27A3 or SLC27A4 Closed in the default model.

404. Transport of Hexadecanoate
   ATP [cytosol] + CoA [cytosol] + palmitate [extracellular] => AMP [cytosol] + palmitoyl-CoA [cytosol] + PPi [cytosol]
   Genes: SLC27A4
   Evidence: PMID 10518211, 20086080, 12856180, 26635907

405. MAR03011
   ATP [cytosol] + H2O [cytosol] + palmitoyl-CoA [cytosol] => ADP [cytosol] + H+ [cytosol] + palmitoyl-CoA [peroxisome] + Pi [cytosol]
   Genes: IDH3G or PDZD4 or ABCD1 or SLC6A8 or PNCK or DUSP9 or SSR4 or SRPK3 or BCAP31 or PLXNB3 or L1CAM
   Evidence: PMID 18619829 Closed in the default model.

406. Fatty Acid Intracellular Transport
   palmitoyl-CoA [cytosol] <=> palmitoyl-CoA [peroxisome]

407. Transport of Palmitoyl Coenzyme A
   2 palmitoyl-CoA [cytosol] <=> 2 palmitoyl-CoA [endoplasmic reticulum]
   Genes: FABP1
   Evidence: PMID 9555061, 18511927, 9054409, 9082452, 19019918

408. MAR06124
   arachidonate [extracellular] + HCO3- [cytosol] + S-glutathionyl-2-4-dinitrobenzene [cytosol] => arachidonate [cytosol] + HCO3- [extracellular] + S-glutathionyl-2-4-dinitrobenzene [extracellular]
   Genes: SLCO1B1
   Evidence: PMID 14579113, 11076396 Closed in the default model.

409. MAR06125
   arachidonate [extracellular] + HCO3- [cytosol] + S-glutathionyl-ethacrynic acid [cytosol] => arachidonate [cytosol] + HCO3- [extracellular] + S-glutathionyl-ethacrynic acid [extracellular]
   Genes: SLCO1B1
   Evidence: PMID 14579113, 11076396 Closed in the default model.

410. MAR06218
   arachidonate [extracellular] + GSH [cytosol] + HCO3- [cytosol] => arachidonate [cytosol] + GSH [extracellular] + HCO3- [extracellular]
   Genes: SLCO2A1
   Evidence: PMID 11076394, 11076396, 14579113 Closed in the default model.

411. MAR08943, EC 6.2.1.-
   arachidonate [extracellular] + Na+ [extracellular] => arachidonate [cytosol] + Na+ [cytosol]
   Genes: SLC27A6 or SLC27A1 or SLC27A3 or SLC27A4 Closed in the default model.

412. Arachidonate (N-C18:1) Transport by FATP
   arachidonate [extracellular] + ATP [cytosol] + CoA [cytosol] => AMP [cytosol] + arachidonyl-CoA [cytosol] + PPi [cytosol]
   Genes: SLC27A1 or SLC27A4

413. MAR03014
   arachidonyl-CoA [cytosol] + ATP [cytosol] + H2O [cytosol] => ADP [cytosol] + arachidonyl-CoA [peroxisome] + H+ [cytosol] + Pi [cytosol]
   Genes: IDH3G or PDZD4 or ABCD1 or SLC6A8 or PNCK or DUSP9 or SSR4 or SRPK3 or BCAP31 or PLXNB3 or L1CAM
   Evidence: PMID 18619829 Closed in the default model.

414. Fatty Acid Intracellular Transport, EC 2.3.1.21
   arachidonyl-CoA [cytosol] <=> arachidonyl-CoA [peroxisome]

415. MAR06130
   estrone 3-sulfate [extracellular] + glutathionyl-leukotriene C4 [cytosol] + HCO3- [cytosol] => estrone 3-sulfate [cytosol] + glutathionyl-leukotriene C4 [extracellular] + HCO3- [extracellular]
   Genes: SLCO1B1
   Evidence: PMID 14579113, 11076396 Closed in the default model.

416. MAR07944
   estrone 3-sulfate [cytosol] <=> estrone 3-sulfate [endoplasmic reticulum]

417. Estrone-Sulphate Transport by ABCa11
   ATP [cytosol] + estrone 3-sulfate [cytosol] + H2O [cytosol] => ADP [cytosol] + estrone 3-sulfate [extracellular] + H+ [cytosol] + Pi [cytosol]
   Genes: ABCC11 Closed in the default model.

418. MAR06129
   estrone 3-sulfate [extracellular] + HCO3- [cytosol] => estrone 3-sulfate [cytosol] + HCO3- [extracellular]
   Genes: SLCO1A2 or SLCO4A1 or SLCO1B3 or SLCO1B1 or SLCO2B1 or SLCO1C1 or SLCO3A1 Closed in the default model.

419. MAR06131
   estrone 3-sulfate [extracellular] + HCO3- [cytosol] + S-glutathionyl-2-4-dinitrobenzene [cytosol] => estrone 3-sulfate [cytosol] + HCO3- [extracellular] + S-glutathionyl-2-4-dinitrobenzene [extracellular]
   Genes: SLCO1B1
   Evidence: PMID 14579113, 11076396 Closed in the default model.

420. MAR06132
   estrone 3-sulfate [extracellular] + HCO3- [cytosol] + S-glutathionyl-ethacrynic acid [cytosol] => estrone 3-sulfate [cytosol] + HCO3- [extracellular] + S-glutathionyl-ethacrynic acid [extracellular]
   Genes: SLCO1B1
   Evidence: PMID 14579113, 11076396 Closed in the default model.

421. MAR06248
   estrone 3-sulfate [extracellular] => estrone 3-sulfate [cytosol]
   Genes: SLCO2B1
   Evidence: PMID 12883891, 12856180, 11023036, 1554704, 18021224, 4553030, 793184, 8725559, 8781017, 12739169 Closed in the default model.

422. MAR07946
   estrone 3-sulfate [extracellular] + 2 Na+ [extracellular] => estrone 3-sulfate [cytosol] + 2 Na+ [cytosol]
   Genes: SLC10A1 or SLC10A2 Closed in the default model.

423. Estrone-Sulphate Transport by ABCa8
   ATP [cytosol] + estrone 3-sulfate [extracellular] + H2O [cytosol] => ADP [cytosol] + estrone 3-sulfate [cytosol] + H+ [cytosol] + Pi [cytosol]
   Genes: ABCA8 Closed in the default model.

424. MAR06133
   dehydroepiandrosterone sulfate [extracellular] + glutathionyl-leukotriene C4 [cytosol] + HCO3- [cytosol] => dehydroepiandrosterone sulfate [cytosol] + glutathionyl-leukotriene C4 [extracellular] + HCO3- [extracellular]
   Genes: SLCO1B1
   Evidence: PMID 14579113, 11076396 Closed in the default model.

425. MAR07951
   dehydroepiandrosterone sulfate [cytosol] <=> dehydroepiandrosterone sulfate [endoplasmic reticulum]

426. Dhea Transport by ABCa11
   ATP [cytosol] + dehydroepiandrosterone sulfate [cytosol] + H2O [cytosol] => ADP [cytosol] + dehydroepiandrosterone sulfate [extracellular] + H+ [cytosol] + Pi [cytosol]
   Genes: ABCC11 Closed in the default model.

427. MAR06134
   dehydroepiandrosterone sulfate [extracellular] + HCO3- [cytosol] + S-glutathionyl-2-4-dinitrobenzene [cytosol] => dehydroepiandrosterone sulfate [cytosol] + HCO3- [extracellular] + S-glutathionyl-2-4-dinitrobenzene [extracellular]
   Genes: SLCO1B1
   Evidence: PMID 14579113, 11076396 Closed in the default model.

428. MAR06135
   dehydroepiandrosterone sulfate [extracellular] + HCO3- [cytosol] + S-glutathionyl-ethacrynic acid [cytosol] => dehydroepiandrosterone sulfate [cytosol] + HCO3- [extracellular] + S-glutathionyl-ethacrynic acid [extracellular]
   Genes: SLCO1B1
   Evidence: PMID 14579113, 11076396 Closed in the default model.

429. MAR06249
   dehydroepiandrosterone sulfate [extracellular] => dehydroepiandrosterone sulfate [cytosol]
   Genes: ABCC11 or SLCO2B1
   Evidence: PMID 12883891, 12856180, 11023036, 1554704, 18021224, 4553030, 793184, 8725559, 8781017, 12739169 Closed in the default model.

430. MAR08847
   dehydroepiandrosterone sulfate [extracellular] + HCO3- [cytosol] => dehydroepiandrosterone sulfate [cytosol] + HCO3- [extracellular]
   Genes: SLCO1A2 or SLCO1B3 or SLCO1B1 or SLCO2B1 Closed in the default model.

431. MAR06136
   bilirubin-bisglucuronoside [extracellular] + glutathionyl-leukotriene C4 [cytosol] + HCO3- [cytosol] => bilirubin-bisglucuronoside [cytosol] + glutathionyl-leukotriene C4 [extracellular] + HCO3- [extracellular]
   Genes: SLCO1B1
   Evidence: PMID 14579113, 11076396 Closed in the default model.

432. MAR06250
   bilirubin-bisglucuronoside [cytosol] <=> bilirubin-bisglucuronoside [extracellular]
   Genes: SLC22A10
   Evidence: PMID 12883891, 12856180, 11023036, 1554704, 18021224, 4553030, 793184, 8725559, 8781017, 12739169

433. MAR06104
   bilirubin-bisglucuronoside [extracellular] + GSH [cytosol] + HCO3- [cytosol] => bilirubin-bisglucuronoside [cytosol] + GSH [extracellular] + HCO3- [extracellular]
   Genes: SLCO1B1
   Evidence: PMID 11076394, 11076396, 14579113 Closed in the default model.

434. Glucuronidated Compound Transport
   bilirubin-bisglucuronoside [cytosol] <=> bilirubin-bisglucuronoside [endoplasmic reticulum]

435. MAR01895
   ATP [endoplasmic reticulum] + bilirubin-bisglucuronoside [endoplasmic reticulum] + H2O [endoplasmic reticulum] => ADP [endoplasmic reticulum] + bilirubin-bisglucuronoside [extracellular] + H+ [endoplasmic reticulum] + Pi [endoplasmic reticulum]
   Genes: ABCC2 or ABCC1 or ABCC3
   Evidence: PMID 16983557, 16847695 Closed in the default model.

436. MAR06137
   bilirubin-bisglucuronoside [extracellular] + HCO3- [cytosol] + S-glutathionyl-2-4-dinitrobenzene [cytosol] => bilirubin-bisglucuronoside [cytosol] + HCO3- [extracellular] + S-glutathionyl-2-4-dinitrobenzene [extracellular]
   Genes: SLCO1B1
   Evidence: PMID 14579113, 11076396 Closed in the default model.

437. MAR06138
   bilirubin-bisglucuronoside [extracellular] + HCO3- [cytosol] + S-glutathionyl-ethacrynic acid [cytosol] => bilirubin-bisglucuronoside [cytosol] + HCO3- [extracellular] + S-glutathionyl-ethacrynic acid [extracellular]
   Genes: SLCO1B1
   Evidence: PMID 14579113, 11076396 Closed in the default model.

438. MAR08631
   bilirubin-bisglucuronoside [extracellular] + HCO3- [cytosol] => bilirubin-bisglucuronoside [cytosol] + HCO3- [extracellular]
   Genes: SLCO1B1 Closed in the default model.

439. MAR06139
   glutathionyl-leukotriene C4 [cytosol] + HCO3- [cytosol] + LTD4 [extracellular] => glutathionyl-leukotriene C4 [extracellular] + HCO3- [extracellular] + LTD4 [cytosol]
   Genes: SLCO1B1
   Evidence: PMID 14579113, 11076396 Closed in the default model.

440. MAR06251
   LTD4 [cytosol] => LTD4 [extracellular]
   Evidence: PMID 12883891, 12856180, 11023036, 1554704, 18021224, 4553030, 793184, 8725559, 8781017, 12739169 Closed in the default model.

441. MAR06140
   HCO3- [cytosol] + LTD4 [extracellular] + S-glutathionyl-2-4-dinitrobenzene [cytosol] => HCO3- [extracellular] + LTD4 [cytosol] + S-glutathionyl-2-4-dinitrobenzene [extracellular]
   Genes: SLCO1B1
   Evidence: PMID 14579113, 11076396 Closed in the default model.

442. MAR08553
   LTD4 [cytosol] => LTD4 [endoplasmic reticulum] Closed in the default model.

443. MAR06141
   HCO3- [cytosol] + LTD4 [extracellular] + S-glutathionyl-ethacrynic acid [cytosol] => HCO3- [extracellular] + LTD4 [cytosol] + S-glutathionyl-ethacrynic acid [extracellular]
   Genes: SLCO1B1
   Evidence: PMID 14579113, 11076396 Closed in the default model.

444. MAR06219
   GSH [cytosol] + HCO3- [cytosol] + LTD4 [extracellular] => GSH [extracellular] + HCO3- [extracellular] + LTD4 [cytosol]
   Genes: SLCO2A1
   Evidence: PMID 11076394, 11076396, 14579113 Closed in the default model.

445. MAR06145
   glutathionyl-leukotriene C4 [cytosol] + HCO3- [cytosol] + thromboxane B2 [extracellular] => glutathionyl-leukotriene C4 [extracellular] + HCO3- [extracellular] + thromboxane B2 [cytosol]
   Genes: SLCO1B1
   Evidence: PMID 14579113, 11076396 Closed in the default model.

446. MAR06253
   thromboxane B2 [cytosol] <=> thromboxane B2 [extracellular]
   Genes: SLC22A10
   Evidence: PMID 12883891, 12856180, 11023036, 1554704, 18021224, 4553030, 793184, 8725559, 8781017, 12739169

447. MAR06105
   GSH [cytosol] + HCO3- [cytosol] + thromboxane B2 [extracellular] => GSH [extracellular] + HCO3- [extracellular] + thromboxane B2 [cytosol]
   Genes: SLCO1B1
   Evidence: PMID 11076394, 11076396, 14579113 Closed in the default model.

448. Transport of Thromboxane B2
   thromboxane B2 [cytosol] => thromboxane B2 [endoplasmic reticulum] Closed in the default model.

449. Transport of Thromboxane B2
   ATP [cytosol] + H2O [cytosol] + thromboxane B2 [cytosol] => ADP [cytosol] + H+ [cytosol] + Pi [cytosol] + thromboxane B2 [extracellular]
   Evidence: PMID 15070098 Closed in the default model.

450. MAR06146
   HCO3- [cytosol] + S-glutathionyl-2-4-dinitrobenzene [cytosol] + thromboxane B2 [extracellular] => HCO3- [extracellular] + S-glutathionyl-2-4-dinitrobenzene [extracellular] + thromboxane B2 [cytosol]
   Genes: SLCO1B1
   Evidence: PMID 14579113, 11076396 Closed in the default model.

451. MAR06147
   HCO3- [cytosol] + S-glutathionyl-ethacrynic acid [cytosol] + thromboxane B2 [extracellular] => HCO3- [extracellular] + S-glutathionyl-ethacrynic acid [extracellular] + thromboxane B2 [cytosol]
   Genes: SLCO1B1
   Evidence: PMID 14579113, 11076396 Closed in the default model.

452. MAR06148
   glutathionyl-leukotriene C4 [cytosol] + HCO3- [cytosol] + leukotriene A4 [extracellular] => glutathionyl-leukotriene C4 [extracellular] + HCO3- [extracellular] + leukotriene A4 [cytosol]
   Genes: SLCO1B1
   Evidence: PMID 14579113, 11076396 Closed in the default model.

453. MAR06254
   leukotriene A4 [cytosol] <=> leukotriene A4 [extracellular]
   Genes: SLC22A10
   Evidence: PMID 12883891, 12856180, 11023036, 1554704, 18021224, 4553030, 793184, 8725559, 8781017, 12739169

454. MAR06149
   HCO3- [cytosol] + leukotriene A4 [extracellular] + S-glutathionyl-2-4-dinitrobenzene [cytosol] => HCO3- [extracellular] + leukotriene A4 [cytosol] + S-glutathionyl-2-4-dinitrobenzene [extracellular]
   Genes: SLCO1B1
   Evidence: PMID 14579113, 11076396 Closed in the default model.

455. MAR01094
   leukotriene A4 [cytosol] => leukotriene A4 [nucleus] Closed in the default model.

456. MAR08914
   leukotriene A4 [cytosol] => leukotriene A4 [endoplasmic reticulum] Closed in the default model.

457. MAR06150
   HCO3- [cytosol] + leukotriene A4 [extracellular] + S-glutathionyl-ethacrynic acid [cytosol] => HCO3- [extracellular] + leukotriene A4 [cytosol] + S-glutathionyl-ethacrynic acid [extracellular]
   Genes: SLCO1B1
   Evidence: PMID 14579113, 11076396 Closed in the default model.

458. MAR06221
   GSH [cytosol] + HCO3- [cytosol] + leukotriene A4 [extracellular] => GSH [extracellular] + HCO3- [extracellular] + leukotriene A4 [cytosol]
   Genes: SLCO2A1
   Evidence: PMID 11076394, 11076396, 14579113 Closed in the default model.

459. MAR06151
   glutathionyl-leukotriene C4 [cytosol] + HCO3- [cytosol] + leukotriene B4 [extracellular] => glutathionyl-leukotriene C4 [extracellular] + HCO3- [extracellular] + leukotriene B4 [cytosol]
   Genes: SLCO1B1
   Evidence: PMID 14579113, 11076396 Closed in the default model.

460. MAR06255
   leukotriene B4 [cytosol] <=> leukotriene B4 [extracellular]
   Genes: SLC22A10
   Evidence: PMID 12883891, 12856180, 11023036, 1554704, 18021224, 4553030, 793184, 8725559, 8781017, 12739169

461. MAR06152
   HCO3- [cytosol] + leukotriene B4 [extracellular] + S-glutathionyl-2-4-dinitrobenzene [cytosol] => HCO3- [extracellular] + leukotriene B4 [cytosol] + S-glutathionyl-2-4-dinitrobenzene [extracellular]
   Genes: SLCO1B1
   Evidence: PMID 14579113, 11076396 Closed in the default model.

462. MAR01104
   leukotriene B4 [cytosol] <=> leukotriene B4 [peroxisome]

463. MAR08915
   leukotriene B4 [cytosol] <=> leukotriene B4 [endoplasmic reticulum]

464. MAR06153
   HCO3- [cytosol] + leukotriene B4 [extracellular] + S-glutathionyl-ethacrynic acid [cytosol] => HCO3- [extracellular] + leukotriene B4 [cytosol] + S-glutathionyl-ethacrynic acid [extracellular]
   Genes: SLCO1B1
   Evidence: PMID 14579113, 11076396 Closed in the default model.

465. MAR06222
   GSH [cytosol] + HCO3- [cytosol] + leukotriene B4 [extracellular] => GSH [extracellular] + HCO3- [extracellular] + leukotriene B4 [cytosol]
   Genes: SLCO2A1
   Evidence: PMID 11076394, 11076396, 14579113 Closed in the default model.

466. MAR06154
   glutathionyl-leukotriene C4 [cytosol] + HCO3- [cytosol] + leukotriene E4 [extracellular] => glutathionyl-leukotriene C4 [extracellular] + HCO3- [extracellular] + leukotriene E4 [cytosol]
   Genes: SLCO1B1
   Evidence: PMID 14579113, 11076396 Closed in the default model.

467. MAR01086
   leukotriene E4 [cytosol] <=> leukotriene E4 [extracellular]
   Genes: SLC22A10
   Evidence: PMID 12883891, 12856180, 11023036, 1554704, 18021224, 4553030, 793184, 8725559, 8781017, 12739169

468. MAR06106
   GSH [cytosol] + HCO3- [cytosol] + leukotriene E4 [extracellular] => GSH [extracellular] + HCO3- [extracellular] + leukotriene E4 [cytosol]
   Genes: SLCO1B1
   Evidence: PMID 11076394, 11076396, 14579113 Closed in the default model.

469. MAR01286
   leukotriene E4 [cytosol] => leukotriene E4 [peroxisome]

470. MAR01089
   leukotriene E4 [cytosol] <=> leukotriene E4 [nucleus]

471. MAR06155
   HCO3- [cytosol] + leukotriene E4 [extracellular] + S-glutathionyl-2-4-dinitrobenzene [cytosol] => HCO3- [extracellular] + leukotriene E4 [cytosol] + S-glutathionyl-2-4-dinitrobenzene [extracellular]
   Genes: SLCO1B1
   Evidence: PMID 14579113, 11076396 Closed in the default model.

472. MAR06156
   HCO3- [cytosol] + leukotriene E4 [extracellular] + S-glutathionyl-ethacrynic acid [cytosol] => HCO3- [extracellular] + leukotriene E4 [cytosol] + S-glutathionyl-ethacrynic acid [extracellular]
   Genes: SLCO1B1
   Evidence: PMID 14579113, 11076396 Closed in the default model.

473. MAR06160
   bilirubin-monoglucuronoside [extracellular] + glutathionyl-leukotriene C4 [cytosol] + HCO3- [cytosol] => bilirubin-monoglucuronoside [cytosol] + glutathionyl-leukotriene C4 [extracellular] + HCO3- [extracellular]
   Genes: SLCO1B1
   Evidence: PMID 14579113, 11076396 Closed in the default model.

474. MAR06258
   bilirubin-monoglucuronoside [cytosol] => bilirubin-monoglucuronoside [extracellular]
   Genes: SLC22A10
   Evidence: PMID 12883891, 12856180, 11023036, 1554704, 18021224, 4553030, 793184, 8725559, 8781017, 12739169 Closed in the default model.

475. MAR06107
   bilirubin-monoglucuronoside [extracellular] + GSH [cytosol] + HCO3- [cytosol] => bilirubin-monoglucuronoside [cytosol] + GSH [extracellular] + HCO3- [extracellular]
   Genes: SLCO1B1
   Evidence: PMID 11076394, 11076396, 14579113 Closed in the default model.

Subsystem: Transport reactions